Cardiolipin Biosynthesis CL(i-13:0/i-13:0/i-13:0/a-25:0)[rac] (SMP0558311)

Organism: Bos taurus
Category: Metabolite Pathway / Metabolic
Propagated by homology from SMP0382908

Description:
Cardiolipin (CL) is an important component of the inner mitochondrial membrane where it constitutes about 20% of the total lipid composition. It is essential for the optimal function of numerous enzymes that are involved in mitochondrial energy metabolism (Wikipedia). Cardiolipin biosynthesis occurs mainly in the mitochondria, but there also exists an alternative synthesis route for CDP-diacylglycerol that takes place in the endoplasmic reticulum. This second route may supplement this pathway. All membrane-localized enzymes are coloured dark green in the image. First, dihydroxyacetone phosphate (or glycerone phosphate) from glycolysis is used by the cytosolic enzyme glycerol-3-phosphate dehydrogenase [NAD(+)] to synthesize sn-glycerol 3-phosphate. Second, the mitochondrial outer membrane enzyme glycerol-3-phosphate acyltransferase esterifies an acyl-group to the sn-1 position of sn-glycerol 3-phosphate to form 1-acyl-sn-glycerol 3-phosphate (lysophosphatidic acid or LPA). Third, the enzyme 1-acyl-sn-glycerol-3-phosphate acyltransferase converts LPA into phosphatidic acid (PA or 1,2-diacyl-sn-glycerol 3-phosphate) by esterifying an acyl-group to the sn-2 position of the glycerol backbone. PA is then transferred to the inner mitochondrial membrane to continue cardiolipin synthesis. Fourth, magnesium-dependent phosphatidate cytidylyltransferase catalyzes the conversion of PA into CDP-diacylglycerol. Fifth, CDP-diacylglycerol--glycerol-3-phosphate 3-phosphatidyltransferase synthesizes phosphatidylglycerophosphate (PGP). Sixth, phosphatidylglycerophosphatase and protein-tyrosine phosphatase dephosphorylates PGP to form phosphatidylglycerol (PG). Last, cardiolipin synthase catalyzes the synthesis of cardiolipin by transferring a phosphatidyl group from a second CDP-diacylglycerol to PG. It requires a divalent metal cation cofactor.

Reactions among these elements:
1. Dihydroxyacetone phosphate + NADH => Glycerol 3-phosphate + NAD; catalyst: Glycerol-3-phosphate dehydrogenase [NAD(+)], cytoplasmic (GPD1)
2. Isotridecanoyl-CoA + Glycerol 3-phosphate => Coenzyme A + LysoPA(i-13:0/0:0); catalyst: Glycerol-3-phosphate acyltransferase
3. LysoPA(i-13:0/0:0) + Isotridecanoyl-CoA => PA(i-13:0/i-13:0) + Coenzyme A; catalyst: 1-Acyl-sn-glycerol-3-phosphate acyltransferase epsilon
4. Cytidine triphosphate + PA(i-13:0/i-13:0) => Pyrophosphate + CDP-DG(i-13:0/i-13:0); catalyst: Phosphatidate cytidylyltransferase 2
5. CDP-DG(i-13:0/i-13:0) + Glycerol 3-phosphate => PGP(i-13:0/i-13:0) + Cytidine monophosphate; catalyst: CDP-diacylglycerol--glycerol-3-phosphate 3-phosphatidyltransferase, mitochondrial

Proteins:
Glycerol-3-phosphate dehydrogenase [NAD(+)], cytoplasmic (GPD1, Q5EA88); Glycerol-3-phosphate dehydrogenase [NAD(+)], cytoplasmic (GPD1, Q2HJE6); Phosphatidate cytidylyltransferase 2 (CDS2, A0JNC1); CDP-diacylglycerol--glycerol-3-phosphate 3-phosphatidyltransferase, mitochondrial (PGS1, Q2KJ28); Glycerol-3-phosphate acyltransferase; 1-Acyl-sn-glycerol-3-phosphate acyltransferase epsilon; Phosphatidylglycerophosphatase and protein-tyrosine phosphatase 1; Cardiolipin synthase

Genes in the diagram:
GPAM, AGPAT4, PTPMT1, CRLS1

Metabolites:
CDP-DG(i-13:0/a-25:0); CDP-DG(i-13:0/i-13:0); Coenzyme A; Cytidine monophosphate; Cytidine triphosphate; Dihydroxyacetone phosphate; Glycerol 3-phosphate; Hydrogen Ion; Isotridecanoyl-CoA; LysoPA(i-13:0/0:0); NAD; NADH; PA(i-13:0/i-13:0); PG(16:0/16:0); PGP(i-13:0/i-13:0); Phosphate; Pyrophosphate; Water

References:
PMID 16305752, PMID 16276094, PMID 19393038